29391.22 (emmamglass/ProbioticsAndWomensHealth), a genome-scale metabolic model of Gemella morbillorum: subsystems with one or two reactions
The model file names no subsystems; reactions are grouped by the subsystem or pathway that their identifiers have in BiGG, VMH, KEGG or MetaCyc, so a group may be only a fragment of its pathway.
The model names genes by KEGG entries, such as aai:AARI_04680. These are probably homologs, not this organism's own genes.

molybdenum cofactor biosynthesis
1. Adenylyl-Molybdopterin:Molybdate Molybdate Transferase (Amp-Forming), EC 2.10.1.1
   Molybdate + 5'-O-{[({[(5aR,8R,9aR)-2-amino-4-oxo-6-sulfanyl-7-sulfido-3,5,5a,8,9a,10-hexahydro-4H-pyrano[3,2-g]pteridin-8-yl]methoxy}phosphinato)oxy]phosphinato}adenosine + H+ <=> Mo-molybdopterin + AMP + H2O  (cytosol)
   Genes: aai:AARI_04680 or iva:Isova_2221

Biosynthesis of unsaturated fatty acids
1. rxn07573, EC 1.1.1.-
   3-Oxostearoyl-CoA + NADPH + H+ <=> 3-Hydroxystearoyl-CoA + NADP  (cytosol)
   Genes: pser:ABRG53_3165 or dwd:DSCW_59060

cyanate degradation
1. Carbonic acid hydro-lyase, EC 4.2.1.1
   H2CO3 + H+ <=> H2O + CO2  (cytosol)
   Genes: alg:AQULUS_11450 or gmo:NCTC11323_01477

Carbon fixation in photosynthetic organisms
1. Transketolase, Putative, EC 2.2.1.1
   D-fructose-6-phosphate + Glyceraldehyde3-phosphate <=> D-Xylulose5-phosphate + D-Erythrose4-phosphate  (cytosol)
   Genes: gmo:NCTC11323_00934 or apv:Apar_0129
2. Sedoheptulose 1,7-Bisphosphate D-Glyceraldehyde-3-Phosphate-Lyase, EC 4.1.2.-, 4.1.2.13
   D-Erythrose4-phosphate + Glycerone-phosphate <=> Sedoheptulose 1,7-bisphosphate  (cytosol)
   Genes: gmo:NCTC11323_00946

Aminoacyl-tRNA biosynthesis
1. Glu-Trna(Gln):L-Glutamine Amido-Ligase(Adp-Forming), EC 6.3.5.7
   L-Glutamine + Glu-tRNA(Gln) + H2O + ATP <=> Gln-tRNA(Gln) + ADP + Phosphate + L-Glutamate + H+  (cytosol)
   Genes: gmo:NCTC11323_00767 or gmo:NCTC11323_00768 or gmo:NCTC11323_00766
2. Asp-tRNA(Asn):L-glutamine amido-ligase (ADP-forming), EC 6.3.5.6
   Asn-tRNA(Asn) + ADP + Phosphate + L-Glutamate + 2 H+ <=> Asp-tRNA(Asn) + H2O + ATP + L-Glutamine  (cytosol)
   Genes: gmo:NCTC11323_00767 or gmo:NCTC11323_00768 or gmo:NCTC11323_00766

glycerol degradation V
1. Phosphoenolpyruvate:glycerone phosphotransferase, EC 2.7.1.121
   Phosphoenolpyruvate + Glycerone => Pyruvate + Glycerone-phosphate  (cytosol)
   Genes: sacg:FDZ84_06215

Penicillin and cephalosporin biosynthesis
1. Cephalosporin-C acetylhdrolase, EC 3.1.1.41
   Cephalosporin C + H2O <=> Deacetylcephalosporin C + Acetate + H+  (cytosol)
   Genes: gmo:NCTC11323_01668 or gmo:NCTC11323_01667
2. Penicillin amidohydrolase, EC 3.5.1.11
   Penam + H2O <=> 6-Aminopenicillanate + Carboxylic acid  (cytosol)
   Genes: gmo:NCTC11323_00260

Styrene degradation
1. rxn03704, EC 1.13.11.2
   O2 + 3-Vinylcatechol => 2-Hydroxy-6-oxoocta-2,4,7-trienoate + H+  (cytosol)
   Genes: gmo:NCTC11323_00205
2. Acrylamidase, EC 3.5.1.4
   Acrylamide + H2O => Acrylate + NH3  (cytosol)
   Genes: fbt:D770_25305 or vei:Veis_0353 or lagg:B0E33_10030 or gmo:NCTC11323_00329

Xylene degradation
1. 4-Methylcatechol:oxygen 2,3-oxidoreductase(decyclizing), EC 1.13.11.2
   4-Methylcatechol + O2 => 2-Hydroxy-5-methyl-cis,cis-muconic semialdehyde + H+  (cytosol)
   Genes: gmo:NCTC11323_00205
2. 3-Methylcatechol:oxygen 2,3-oxidoreductase(decyclizing), EC 1.13.11.2
   3-Methylcatechol + O2 => 2-Hydroxy-6-oxo-hept-2,4-dienoate + H+  (cytosol)
   Genes: gmo:NCTC11323_00205

Lipopolysaccharide biosynthesis
1. CTP:3-deoxy-D-manno-octulosonate cytidylyltransferase, EC 2.7.7.38
   KDO + CTP => CMP-KDO + PPi + H+  (cytosol)
   Genes: lyj:FKV23_08795
2. Udp-2,3-Bis(3-Hydroxytetradecanoyl)Glucosamine:2,3-Bis-(3-Hydroxytetradecanoyl)-Alpha-D-Glucosaminyl-1-Phosphate 2,3-Bis(3-Hydroxytetradecanoyl)-Glucosaminyltransferase, EC 2.4.1.182
   UDP-2,3-bis(3-hydroxytetradecanoyl)glucosamine + Lipid X <=> Lipid A disaccharide + UDP  (cytosol)
   Genes: bacc:BRDCF_p905

superpathway of seleno-compound metabolism
1. O3-Acetyl-L-serine acetate-lyase (adding hydrogen sulfide), EC 2.5.1.47
   O-Acetyl-L-serine + Selenide <=> Selenocysteine + Acetate  (cytosol)
   Genes: gmo:NCTC11323_00218

Phenylpropanoid biosynthesis
1. S-Adenosyl-L-Methionine:Caffeoyl-Coa 3-O-Methyltransferase, EC 2.1.1.104
   5-Hydroxyferuloyl-CoA + S-Adenosyl-L-methionine <=> Sinapoyl-CoA + S-Adenosyl-homocysteine + H+  (cytosol)
   Genes: bce:BC4378
2. Beta-D-Glucosyl-2-Coumarinate Glucohydrolase, EC 3.2.1.21
   beta-D-Glucosyl-2-coumarinate + H2O <=> beta-D-Glucose + 2-Coumarinate  (cytosol)
   Genes: noa:BKM31_32915

Ascorbate and aldarate metabolism
1. rxn07486, EC 2.7.1.69
   L-Ascorbate + Protein N-pros-phosphohistidine <=> L-Ascorbate 6-phosphate + Protein histidine  (cytosol)
   Genes: sez:Sez_0126 or bcir:C2I06_15950
2. D-Glucuronolactone:NAD+ oxidoreductase, EC 1.2.1.3
   Glucurone + 2 H2O + NAD <=> D-Glucarate + NADH + 3 H+  (cytosol)
   Genes: gmo:NCTC11323_00755

pyruvate fermentation to acetate and lactate I
1. Pyruvate Dehydrogenase, EC 1.2.1.-, 1.2.1.M10, 1.2.4.1
   NAD + CoA + Pyruvate <=> NADH + CO2 + Acetyl-CoA  (cytosol)
   Genes: gmo:NCTC11323_01404 or gmo:NCTC11323_01402 or gmo:NCTC11323_01403 or gmo:NCTC11323_01401

Taurine and hypotaurine metabolism
1. Acetate Kinase (Ec:2.7.2.1), EC 2.7.2.15
   ATP + Acetate <=> Acetylphosphate + ADP  (cytosol)
   Genes: achr:C2U31_11105 or gmo:NCTC11323_00917
2. Acetyl-Coa:Phosphate Acetyltransferase, EC 2.3.1.8
   Phosphate + Acetyl-CoA <=> CoA + Acetylphosphate  (cytosol)
   Genes: gmo:NCTC11323_01421

beta-Alanine metabolism
1. 3-aminopropanal:NAD+ oxidoreductase, EC 1.2.1.-, 1.2.1.19, 1.2.1.3
   3-Aminopropanal + H2O + NAD <=> beta-Alanine + NADH + 2 H+  (cytosol)
   Genes: gmo:NCTC11323_00755
2. 3-Hydroxypropionyl-CoA hydro-lyase, EC 4.2.1.116, 4.2.1.17
   3-Hydroxypropanoyl-CoA <=> Acrylyl-CoA + H2O  (cytosol)
   Genes: dex:HWD60_13890

Histidine metabolism
1. Imidazole acetaldehyde:NAD+ oxidoreductase, EC 1.2.1.3
   Imidazole acetaldehyde + H2O + NAD <=> 4-Imidazoleacetate + NADH + 2 H+  (cytosol)
   Genes: gmo:NCTC11323_00755

Steroid degradation
1. 4,5:9,10-Diseco-3-Hydroxy-5,9,17-Trioxoandrosta-1(10),2-Diene-4-Oate Hydrolase ( (2Z,4Z)-2-Hydroxyhexa-2,4-Dienoate-Forming), EC 3.7.1.17
   3-Hydroxy-5,9,17-trioxo-4,5:9,10-disecoandrosta-1(10),2-dien-4-oate + H2O => 3-[(3aS,4S,7aS)-7a-methyl-1,5-dioxo-octahydro-1H-inden-4-yl]propanoate + (2Z,4Z)-2-hydroxyhexa-2,4-dienoate + H+  (cytosol)
   Genes: nsl:BOX37_02180

unsaturated, even numbered fatty acid beta-oxidation
1. Atech2, EC 4.2.1.119, 4.2.1.17, 4.2.1.55
   3-Hydroxybutanoyl-CoA <=> H2O + Crotonyl-CoA  (cytosol)
   Genes: dex:HWD60_13890

Glycosphingolipid biosynthesis - ganglio series
1. N-Acetyl-D-galactosaminyl-(N-acetylneuraminyl)-D-galactosyl-D- glucosylceramide N-acetylhexosaminohydrolase, EC 3.2.1.52
   GM2 + H2O <=> N-Acetyl-beta-D-galactosamine + GM3  (cytosol)
   Genes: sgw:D7D53_08765 or vig:BKP57_05100

Biosynthesis of ansamycins
1. 1-deoxy-1-imino-D-erythrose 4-phosphate synthase, EC 2.2.1.1
   Aminofructose 6-phosphate + ribose-5-phosphate <=> Iminoerythrose 4-phosphate + Sedoheptulose7-phosphate  (cytosol)
   Genes: gmo:NCTC11323_00934 or apv:Apar_0129

Inositol phosphate metabolism
1. scyllo-inositol:NADP+ oxidoreductase, EC 1.1.1.-, 1.1.1.371
   scyllo-Inositol + NADP <=> 2-Inosose + NADPH + H+  (cytosol)
   Genes: gmo:NCTC11323_01203

Arachidonic acid metabolism
1. Glutathione: 15-HPETE oxidoreductase, EC 1.11.1.9
   15(S)-HPETE + 2 GSH => Oxidized glutathione + 15(S)-HETE + H2O  (cytosol)
   Genes: shv:AAT16_06055
2. Glutathione: 5-HPETE oxidoreductase, EC 1.11.1.9
   5(S)-HPETE + 2 GSH => 5-HETE + H2O + Oxidized glutathione  (cytosol)
   Genes: shv:AAT16_06055

Cyanoamino acid metabolism
1. (R)-Prunasin beta-D-glucohydrolase, EC 3.2.1.118
   H2O + (R)-Prunasin <=> Mandelonitrile + ALPHA-D-GLUCOSE  (cytosol)
   Genes: noa:BKM31_32915
2. amygdalin beta-glucosidase, EC 3.2.1.117
   (R)-Prunasin + ALPHA-D-GLUCOSE <=> (R)-Amygdalin + H2O  (cytosol)
   Genes: noa:BKM31_32915

Sphingolipid metabolism
1. Acylneuraminyl hydrolase, EC 3.2.1.18
   Cerebroside + 5-acetamido-3,5-dideoxy-D-glycero-beta-D-galacto-non-2-ulopyranosonate <=> GM4 + H2O  (cytosol)
   Genes: smb:smi_0601

Lipoic acid metabolism
1. ATP:lipoate adenylyltransferase, EC 2.7.7.63
   ATP + (R)-Lipoic acid => PPi + Lipoyl-AMP  (cytosol)
   Genes: gmo:NCTC11323_01396
2. rxn07585, EC 2.7.7.63
   Lipoyl-AMP + Apoprotein <=> Protein N6-(lipoyl)lysine + AMP + 2 H+  (cytosol)
   Genes: gmo:NCTC11323_01396

Streptomycin biosynthesis
1. Hexokinase, EC 2.7.1.1, 2.7.1.2
   ATP + D-Glucose <=> ADP + H+ + D-glucose-6-phosphate  (cytosol)
   Genes: sale:EPH95_14870
2. ATP:streptomycin 6-phosphotransferase, EC 2.7.1.72
   Streptomycin + ATP <=> Streptomycin 6-phosphate + ADP + H+  (cytosol)
   Genes: adc:FOC79_05390

Phosphonate and phosphinate metabolism
1. acetyl-CoA:demethylphosphinothricin N-acetyltransferase, EC 2.3.1.-, 2.3.1.183
   Demethylphosphinothricin + Acetyl-CoA <=> N-Adpt + CoA + H+  (cytosol)
   Genes: mmw:Mmwyl1_0493
2. (2-Aminoethyl)phosphonate:pyruvate aminotransferase, EC 2.6.1.37
   Ciliatine + Pyruvate <=> Phosphonoacetaldehyde + L-Alanine  (cytosol)
   Genes: ppr:PBPRA2204

Ether lipid metabolism
1. R07385, EC 3.1.4.4
   Plasmenylethanolamine + H2O <=> Aminoethanol + 2-Acyl-1-(1-alkenyl)-sn-glycero-3-phosphate + H+  (cytosol)
   Genes: mbur:EQU24_13555

Naphthalene degradation
1. Alcohol:Nad+ Oxidoreductase, EC 1.1.1.1
   (2-Naphthyl)methanol + NAD <=> 2-Naphthaldehyde + NADH + H+  (cytosol)
   Genes: gmo:NCTC11323_01229 or lli:uc509_1501
2. 1-Hydroxymethylnaphthalene:Nad+ Oxidoreductase, EC 1.1.1.1
   1-Naphthalenemethanol + NAD <=> 1-Naphthaldehyde + NADH + H+  (cytosol)
   Genes: gmo:NCTC11323_01229 or lli:uc509_1501

base-degraded thiamine salvage
1. 4-amino-5-aminomethyl-2-methylpyrimidine aminohydrolase, EC 3.5.99.2
   NH3 + Toxopyrimidine => (4-amino-2-methylpyrimidin-5-yl)methanaminium + H2O + H+  (cytosol)
   Genes: gmo:NCTC11323_01367 or gmo:NCTC11323_00418

Butirosin and neomycin biosynthesis
1. FMNH2:NAD+ oxidoreductase, EC 1.5.1.-, 1.5.1.29, 1.5.1.39
   NAD + FMNH2 <=> NADH + FMN + H+  (cytosol)
   Genes: gmo:NCTC11323_00788
2. FMN reductase, EC 1.5.1.-, 1.5.1.29, 1.5.1.38
   NADPH + FMN + H+ <=> NADP + FMNH2  (cytosol)
   Genes: gmo:NCTC11323_00788

Synthesis and degradation of ketone bodies
1. Hydroxymethylglutaryl Coa Synthase, Mitochondrial, EC 2.3.3.10, 4.1.3.5
   H2O + Acetyl-CoA + Acetoacetyl-CoA => CoA + H+ + HMG-CoA  (cytosol)
   Genes: gmo:NCTC11323_00065

Retinol metabolism
1. Retinol Dehydrogenase, EC 1.1.1.1, 1.1.1.105
   Retinol + NAD <=> Retinal + NADH + H+  (cytosol)
   Genes: lli:uc509_1501

Valine, leucine and isoleucine biosynthesis
1. Valine--Pyruvate Aminotransferase, EC 2.6.1.66
   Pyruvate + L-Valine <=> L-Alanine + 3-Methyl-2-oxobutanoate  (cytosol)
   Genes: shi:Shel_16560
2. Pyruvate:2-Oxobutanoate Acetaldehydetransferase (Decarboxylating), EC 2.2.1.6
   Pyruvate + H+ + 2-Oxobutyrate <=> 2-Aceto-2-hydroxybutanoate + CO2  (cytosol)

superpathway of cytosolic glycolysis (plants), pyruvate dehydrogenase and TCA cycle
1. 2-Oxoglutarate dehydrogenase complex, EC 1.2.1.M9, 1.2.4.2, 1.8.1.4
   NAD + CoA + 2-Oxoglutarate <=> NADH + CO2 + Succinyl-CoA  (cytosol)
   Genes: gmo:NCTC11323_01401

nitrate reduction II (assimilatory)
1. Ferredoxin-Nitrite Reductase, EC 1.7.7.1
   6 Oxidized-ferredoxins + 2 H2O + NH3 <=> 6 Reduced-ferredoxins + 7 H+ + Nitrite  (cytosol)

nitrate reduction V (assimilatory)
1. Nitrite reductase (NAD(P)H), EC 1.7.1.4
   3 NADH-P-OR-NOP + 4 H+ + Nitrite <=> 3 NAD(P)+ + 2 H2O + NH3  (cytosol)

capsaicin biosynthesis
1. RXN-8926
   Isobutyryl-CoA + 2 Malonyl-acyl-carrierprotein- + 3 H2O + H+ <=> (E)-8-methyl-6-nonenoate + 4 O2 + CoA + 2 ACP  (cytosol)
2. rxn41088_c
   9 NADPH + 8 H+ + Isobutyryl-CoA + 2 Malonyl-acyl-carrierprotein- <=> 5 H2O + 9 NADP + CoA + 2 ACP + (E)-8-methyl-6-nonenoate  (cytosol)

L-lysine degradation XI (mammalian)
1. L-Alpha-Aminoadipate Delta-Semialdehyde:Nad+ Oxidoreductase, EC 1.2.1.31
   Allysine + H2O + NAD(P)+ <=> 2 H+ + L-2-Aminoadipate + NADH-P-OR-NOP  (cytosol)

4-aminophenol degradation
1. benzene-1,4-diol synthase, EC 3.5.4.-
   H2O + H+ + p-Aminophenol <=> Quinol + NH3  (cytosol)

nitrogen fixation II (flavodoxin)
1. Reduced Flavodoxin:Dinitrogen Oxidoreductase (Atp-Hydrolysing), EC 1.19.6.1
   H2O + ATP + 7 H+ + N2 + 6 Reduced-flavodoxins <=> ADP + Phosphate + 2 NH3 + 6 Oxidized-flavodoxins  (cytosol)

acetyl-CoA fermentation to butanoate II
1. (S)-3-Hydroxybutanoyl-CoA:NADP+ oxidoreductase, EC 1.1.1.157, 1.1.1.36
   3-Hydroxybutanoyl-CoA + NADP <=> NADPH + H+ + Acetoacetyl-CoA  (cytosol)

iron reduction and absorption
1. RXN-9458.ce
   2 Fe2+ [extracellular] <=> 2 Fe2+ [cytosol]

L-lysine degradation VI
1. L-Lysine:2-Oxoglutarate 6-Aminotransferase
   2-Oxoglutarate + L-Lysine <=> L-Glutamate + Allysine  (cytosol)

nitrite-dependent anaerobic methane oxidation
1. R09996
   2 NO <=> O2 + N2  (cytosol)

Bisphenol degradation
1. 4-Hydroxyphenylacetate Hydrolase, EC 3.1.1.-, 3.1.1.2
   H2O + 4-Hydroxyphenylacetate <=> Acetate + Quinol  (cytosol)

hydrogen production I
1. bifurcating [FeFe] hydrogenase, EC 1.12.1.4
   NAD + 2 H2 + 2 Oxidized-ferredoxins <=> NADH + 3 H+ + 2 Reduced-ferredoxins  (cytosol)

superpathway of phospholipid biosynthesis I (bacteria)
1. Acyl-Coa:Sn-Glycerol-3-Phosphate 1-O-Acyltransferase, EC 2.3.1.15
   Glycerol-3-phosphate + strcoa <=> CoA + 1-octadecanoyl-sn-glycerol 3-phosphate  (cytosol)